iCZ843_M_2 (abzuniga22/gem3): Urea cycle/amino group metabolism
Organism: an organism or community that the file does not name
3 reactions and 3 genes.
The model file names no subsystems; reactions are grouped by the subsystem or pathway that their identifiers have in BiGG, VMH, KEGG or MetaCyc, so a group may be only a fragment of its pathway.

1. Urea active transporter, mitochondrial (UREAtm)
   Sodium [cytoplasm] + Urea [cytoplasm] <-> Sodium [mitochondrion] + Urea [mitochondrion]
   Genes: snap_masked_Scaffold_1283-abinit-gene-0.7

2. L-Ornithine:2-oxo-acid aminotransferase (ORNTArm), EC 2.6.1.13
   2-Oxoglutarate + L-Ornithine <-> L-Glutamate 5-semialdehyde + L-Glutamate  (mitochondrion)
   Genes: maker_Scaffold_1409-augustus-gene-0.42

3. carbonate dehydratase (HCO3 equilibration reaction), irreversible, mitochondrial (HCO3Em), EC 4.2.1.1
   H+ + Bicarbonate <-> CO2 + H2O  (mitochondrion)
   Genes: maker_Scaffold_1694-augustus-gene-0.45